Glutamate metabolism in Streptococcus pneumoniae 2081685
Subsystem of AGORA2 Streptococcus pneumoniae 2081685, a genome-scale metabolic model of Streptococcus pneumoniae 2081685, version 2.01. It holds 6 reactions and 5 genes.

reaction | equation | compartment | EC | gene rule | PMID
GLUR: glutamate racemase | D-Glutamate <=> L-glutamate | cytosol | 5.1.1.3 | 914138.3.1700.peg | -
ALATA_L: L-Alanine Transaminase | 2-Oxoglutarate + L-alanine <=> L-glutamate + Pyruvate | cytosol | 2.6.1.2 | 914138.3.1739.peg | -
GLNS: Glutamine Synthetase | ATP + L-glutamate + Ammonium => ADP + L-glutamine + H+ + phosphate | cytosol | 6.3.1.2 | 914138.3.337_18.peg | -
GLUOX: L-Glutamate:NADP+ oxidoreductase (transaminating) | 2 L-glutamate + NADP+ <=> 2-Oxoglutarate + L-glutamine + H+ + NADPH | cytosol | 1.4.1.13 | AMCSP10_RS09705 and unknown gene | -
GLUDy: glutamate dehydrogenase (NADP) | L-glutamate + H2O + NADP+ <=> 2-Oxoglutarate + H+ + NADPH + Ammonium | cytosol | 1.4.1.4 | 914138.3.1172_8.peg | -
P5CD: 1-pyrroline-5-carboxylate dehydrogenase | 1-Pyrroline-5-carboxylate + 2 H2O + NAD+ => L-glutamate + H+ + NADH | cytosol | 1.5.1.12 | - | -

Genes: 914138.3.1739.peg, 914138.3.337_18.peg, 914138.3.1172_8.peg, AMCSP10_RS09705, 914138.3.1700.peg